AGORA2 Escherichia coli 179550: Thiamine metabolism
Organism: Escherichia coli 179550
15 reactions and 25 genes.

1. 4-amino-5-hydroxymethyl-2-methylpyrimidine synthetase (AHMMPS)
   5-amino-1-(5-phospho-D-ribosyl)imidazole + Water => 4-Amino-5-hydroxymethyl-2-methylpyrimidine + glycolaldehyde + 0.5 O2 + hydrogenphosphate  (cytosol)
   Genes: EC179550_RS23920
   MetaNetX MNXR80464

2. hydroxymethylpyrimidine kinase (ATP) (HMPK1), EC 2.7.1.49
   4-Amino-5-hydroxymethyl-2-methylpyrimidine + ATP => 4-Amino-2-methyl-5-phosphomethylpyrimidine + ADP + proton  (cytosol)
   Genes: EC179550_RS13475
   MetaNetX MNXR2985

3. phosphomethylpyrimidine kinase (PMPK), EC 2.7.4.7
   4-Amino-2-methyl-5-phosphomethylpyrimidine + ATP => 2-Methyl-4-amino-5-hydroxymethylpyrimidine diphosphate + ADP  (cytosol)
   Genes: 1116109.3.2526_18.peg
   MetaNetX MNXR69768

4. thiamine-phosphate diphosphorylase (TMPPP), EC 2.5.1.3
   2-Methyl-4-amino-5-hydroxymethylpyrimidine diphosphate + 4-Methyl-5-(2-phosphoethyl)-thiazole + proton => Diphosphate + Thiamin monophosphate  (cytosol)
   Genes: EC179550_RS23915
   MetaNetX MNXR55960

5. Thiamin Phosphatase (THMP), EC 3.1.3.1, 3.1.3.100, 3.1.3.2
   Water + Thiamin monophosphate => hydrogenphosphate + Thiamin  (cytosol)
   Genes: WP_001388000.1
   KEGG R02135; MetaNetX MNXR104823

6. thiamine kinase (TMK), EC 2.7.1.89
   ATP + Thiamin => ADP + proton + Thiamin monophosphate  (cytosol)
   Genes: EC179550_RS08475 or WP_001387727.1

7. thiamine-phosphate kinase (TMPK), EC 2.7.4.16
   ATP + Thiamin monophosphate => ADP + Thiamine diphosphate  (cytosol)
   Genes: EC179550_RS04430 or WP_000742085.1

8. Thiamine-phosphate diphosphorylase (TMPPP_1)
   2-Methyl-4-amino-5-hydroxymethylpyrimidine diphosphate + 4-Methyl-5-[2-(phosphonooxy)ethyl]-1,3-thiazole-2-carboxylate + 2 proton <=> Carbon dioxide + Diphosphate + Thiamin monophosphate  (cytosol)
   Genes: 1116109.3.4524_5.peg

9. thiaminase (TMN), EC 3.5.99.2
   Water + Thiamin => 4-Amino-5-hydroxymethyl-2-methylpyrimidine + 4-Methyl-5-(2-hydroxyethyl)-thiazole + proton  (cytosol)
   Genes: WP_001237070.1_A or WP_001237070.1_B or WP_000766897.1 or EC179550_RS05655 or EC179550_RS01610
   MetaNetX MNXR5106

10. hydroxyethylthiazole kinase (HETZK), EC 2.7.1.50
   4-Methyl-5-(2-hydroxyethyl)-thiazole + ATP => 4-Methyl-5-(2-phosphoethyl)-thiazole + ADP + proton  (cytosol)
   Genes: EC179550_RS13480 or WP_001195588.1
   MetaNetX MNXR2946

11. 4-amino-2-methyl-5-phosphomethylpyrimidine synthetase (AMPMS2)
   5-amino-1-(5-phospho-D-ribosyl)imidazole + Water + Nicotinamide adenine dinucleotide => 4-Amino-2-methyl-5-phosphomethylpyrimidine + 2 Formate + 3 proton + Nicotinamide adenine dinucleotide - reduced  (cytosol)
   MetaNetX MNXR68362

12. 4-amino-2-methyl-5-phosphomethylpyrimidine synthetase (AMPMS3)
   5-amino-1-(5-phospho-D-ribosyl)imidazole + S-Adenosyl-L-methionine => 4-Amino-2-methyl-5-phosphomethylpyrimidine + carbon monoxide + 5-Deoxyadenosine + Formate + 2 proton + L-methionine  (cytosol)
   Genes: 1116109.3.4525_16.peg

13. tRNA uracil 4-sulfurtransferase (THII)
   Adenylyl-[ThiS protein] + S-sulfanylcysteine-[IscS protein] + Nicotinamide adenine dinucleotide phosphate - reduced <=> AMP + HS-[IscS protein] + Nicotinamide adenine dinucleotide phosphate + Thiocarboxy-[ThiS protein]  (cytosol)
   Genes: 1116109.3.787_21.peg

14. Thiazole synthase (DXYTST)
   1-deoxy-D-xylulose 5-phosphate + Iminoglycine + Thiocarboxy-[ThiS protein] <=> 2-[(2R,5Z)-2-Carboxy-4-methylthiazol-5(2H)-ylidene]ethyl phosphate + 2 Water + proton + [ThiS protein]  (cytosol)
   Genes: 1116109.3.4521.peg

15. thiazole phosphate synthesis (THZPSN)
   ATP + L-cysteine + 1-deoxy-D-xylulose 5-phosphate + L-tyrosine => 4-Hydroxy-benzyl alcohol + 4-Methyl-5-(2-phosphoethyl)-thiazole + L-alanine + AMP + Carbon dioxide + Water + proton + Diphosphate  (cytosol)
   Genes: EC179550_RS23900 and unknown gene and WP_001387955.1 and unknown gene and EC179550_RS23910 and (WP_001166230.1 or EC179550_RS23905)
   MetaNetX MNXR69971

Genes: EC179550_RS23920, 1116109.3.4525_16.peg, 1116109.3.4521.peg, EC179550_RS13480, WP_001195588.1, EC179550_RS13475, 1116109.3.2526_18.peg, 1116109.3.787_21.peg, WP_001388000.1, EC179550_RS23900, WP_001387955.1, EC179550_RS23910, WP_001166230.1, EC179550_RS23905, EC179550_RS08475, WP_001387727.1, WP_001237070.1_A, WP_001237070.1_B, WP_000766897.1, EC179550_RS05655, EC179550_RS01610, EC179550_RS04430, WP_000742085.1, EC179550_RS23915, 1116109.3.4524_5.peg